Cardiolipin Biosynthesis CL(i-14:0/i-12:0/i-19:0/i-12:0) (SMP0061886, PW062838)

Organism: Homo sapiens
Category: Disease

Description:
Cardiolipin (CL) is an important component of the inner mitochondrial membrane where it constitutes about 20% of the total lipid composition. It is essential for the optimal function of numerous enzymes that are involved in mitochondrial energy metabolism. (Wikipedia) Cardiolipin biosynthesis occurs mainly in the mitochondria, but there also exists an alternative synthesis route for CDP-diacylglycerol that takes place in the endoplasmic reticulum. This second route may supplement this pathway. All membrane-localized enzymes are coloured dark green in the image. First, dihydroxyacetone phosphate (or glycerone phosphate) from glycolysis is used by the cytosolic enzyme glycerol-3-phosphate dehydrogenase [NAD(+)] to synthesize sn-glycerol 3-phosphate. Second, the mitochondrial outer membrane enzyme glycerol-3-phosphate acyltransferase esterifies an acyl-group to the sn-1 position of sn-glycerol 3-phosphate to form 1-acyl-sn-glycerol 3-phosphate (lysophosphatidic acid or LPA). Third, the enzyme 1-acyl-sn-glycerol-3-phosphate acyltransferase converts LPA into phosphatidic acid (PA or 1,2-diacyl-sn-glycerol 3-phosphate) by esterifying an acyl-group to the sn-2 position of the glycerol backbone. PA is then transferred to the inner mitochondrial membrane to continue cardiolipin synthesis. Fourth, magnesium-dependent phosphatidate cytidylyltransferase catalyzes the conversion of PA into CDP-diacylglycerol. Fifth, CDP-diacylglycerol--glycerol-3-phosphate 3-phosphatidyltransferase synthesizes phosphatidylglycerophosphate (PGP). Sixth, phosphatidylglycerophosphatase and protein-tyrosine phosphatase dephosphorylates PGP to form phosphatidylglycerol (PG). Last, cardiolipin synthase catalyzes the synthesis of cardiolipin by transferring a phosphatidyl group from a second CDP-diacylglycerol to PG. It requires a divalent metal cation cofactor. Newly synthesized cardiolipins undergo remodeling, a process carried out by the enzyme tafazzin. A mutated tafazzin gene disrupts this post-synthetic remodeling and causes Barth syndrome (BTHS), an X-linked human disease (PMID: 16973164). BTHS patients seem to lack acyl specificity and consequently, many potential cardiolipin species can exist (PMID: 16226238).

Reactions:
1. NADH + Dihydroxyacetone phosphate + Hydrogen Ion => NAD + Glycerol 3-phosphate; enzyme: Glycerol-3-phosphate dehydrogenase [NAD(+)], cytoplasmic (GPD1)
2. Isotetradecanoyl-CoA + Glycerol 3-phosphate => Coenzyme A + LPA(i-14:0/0:0); enzyme: Glycerol-3-phosphate acyltransferase 1, mitochondrial (GPAM)
3. LPA(i-14:0/0:0) + Isododecanoyl-CoA => Coenzyme A + PA(i-14:0/i-12:0); enzyme: 1-acyl-sn-glycerol-3-phosphate acyltransferase epsilon (AGPAT5)
4. PA(i-14:0/i-12:0) + Cytidine triphosphate => CDP-DG(i-14:0/i-12:0) + Pyrophosphate; enzyme: Phosphatidate cytidylyltransferase 2 (CDS2); EC 2.7.7.41
5. CDP-DG(i-14:0/i-12:0) + Glycerol 3-phosphate => Cytidine monophosphate + PGP(i-14:0/i-12:0); enzyme: CDP-diacylglycerol--glycerol-3-phosphate 3-phosphatidyltransferase, mitochondrial (PGS1); EC 2.7.8.5
6. Water + PGP(i-14:0/i-12:0) => PG(i-14:0/i-12:0) + Phosphate; enzyme: Phosphatidylglycerophosphatase and protein-tyrosine phosphatase 1 (PTPMT1)
7. PG(i-14:0/i-12:0) + CDP-DG(i-19:0/i-12:0) => Cytidine monophosphate + CL(i-14:0/i-12:0/i-19:0/i-12:0); enzyme: Cardiolipin synthase (CRLS1)

Linked pathways:
Glycolysis via Dihydroxyacetone phosphate

Proteins:
Phosphatidate cytidylyltransferase 2 (CDS2, O95674); Cardiolipin synthase (CRLS1, Q9UJA2); CDP-diacylglycerol--glycerol-3-phosphate 3-phosphatidyltransferase, mitochondrial (PGS1, Q32NB8); Glycerol-3-phosphate acyltransferase 1, mitochondrial (GPAM, Q9HCL2); Glycerol-3-phosphate dehydrogenase [NAD(+)], cytoplasmic (GPD1, P21695); Phosphatidylglycerophosphatase and protein-tyrosine phosphatase 1 (PTPMT1, Q8WUK0); 1-acyl-sn-glycerol-3-phosphate acyltransferase epsilon (AGPAT5, Q9NUQ2)

Metabolites:
CDP-DG(i-14:0/i-12:0); CDP-DG(i-19:0/i-12:0); CL(i-14:0/i-12:0/i-19:0/i-12:0); Coenzyme A; Cytidine monophosphate; Cytidine triphosphate; Dihydroxyacetone phosphate; Glycerol 3-phosphate; Hydrogen Ion; Isododecanoyl-CoA; Isotetradecanoyl-CoA; LPA(i-14:0/0:0); NAD; NADH; PA(i-14:0/i-12:0); PG(i-14:0/i-12:0); PGP(i-14:0/i-12:0); Phosphate; Pyrophosphate; Water

References:
PMID 16678169, PMID 21173190, PMID 22409430, PMID 18238778, PMID 16460752, PMID 24549054, PMID 7772607, PMID 14702039, PMID 17974005